One subsystem of Path2Models BMID000000141614, a genome-scale metabolic model of Acetobacter pasteurianus IFO 3283-22: 2 reactions and 2 genes.
The model assigns no subsystems; reactions are grouped by the KEGG pathway of their KEGG reaction, so a group may be only a fragment of its pathway. Arrows are two-way because the pipeline did not curate directions.

1. Phenylacetaldehyde:NAD+ oxidoreductase, EC 1.2.1.39, 1.2.1.5
   H2O + phenylacetaldehyde + NAD(+) <-> 2 H(+) + NADH(2-) + phenylacetate  (intracellular)
   Genes: APA22_22090

2. Acrylonitrile aminohydrolase, EC 3.5.5.1, 3.5.5.5, 3.5.5.7
   H(+) + 2 H2O + acrylonitrile <-> H(+) + acrylate + NH4(+)  (intracellular)
   Genes: APA22_41660

Subsystem: Styrene degradation